Sphingolipid metabolism in Homo sapiens
Subsystem of blankName (saracardoso/Metabolic_Models), a genome-scale metabolic model of Homo sapiens. It holds 120 reactions and 134 genes.

1. MAR00738, EC 2.3.1.50
   H+ + palmitoyl-CoA + serine => 3-dehydrosphinganine + CO2 + CoA  (cytosol)
   Genes: SPTLC1 and SPTLC2 and SPTLC3
   Evidence: PMID 17023427, 9363775, 17331073, 11242114, 10722674, 12704216, 1317856

2. MAR00741, EC 1.1.1.102
   3-dehydrosphinganine + H+ + NADPH => NADP+ + sphinganine  (cytosol)
   Genes: KDSR
   Evidence: PMID 15328338, 1317856

3. MAR00744, EC 2.7.1.91
   ATP + sphinganine => ADP + H+ + sphinganine-1-phosphate  (cytosol)
   Genes: SPHK2 or DBP or SPHK1
   Evidence: PMID 10947957, 10751414, 10802064, 11410609, 2061324 Closed in the default model.

4. MAR00746, EC 3.1.3.4
   H2O + sphinganine-1-phosphate => Pi + sphinganine  (cytosol)
   Genes: PLPP1 or LPIN2 or LPIN3 or LPIN1 or PLPP2 or PLPP3
   Evidence: PMID 12411432, 12815058, 7575445 Closed in the default model.

5. MAR00750, EC 2.3.1.24
   sphinganine + acyl-CoA pool => CoA + dihydroceramide pool + H+  (cytosol)
   Genes: CERS4 or CERS5 or CERS2 or CERS3 or CERS6 or CERS1
   Evidence: PMID 16793762, 16100120, 18165233, 1317856, 9655376 Closed in the default model.

6. MAR00753, EC 3.5.1.23
   dihydroceramide pool + H2O <=> sphinganine + fatty acid pool  (cytosol)
   Genes: ACER3 or ASAH1 or ACER1 or ACER2 or ASAH2
   Evidence: PMID 12133002, 4475632, 5810070

7. MAR00754, EC 1.14.-.-
   dihydroceramide pool + H+ + NADPH + O2 => ceramide pool + 2 H2O + NADP+  (cytosol)
   Genes: DEGS1 or DEGS2
   Evidence: PMID 11937514, 9188692, 16137923, 9312549, 9677340, 8449895, 10880336, 10722759, 11937514, 8449895, 11937514, 10722759, 11937514, 8449895, 10880336, 10722759, 10880336 Closed in the default model.

8. MAR00736, EC 2.7.8.27
   ceramide pool + PC-LD pool => 1,2-diacylglycerol-LD-PC pool + SM pool  (cytosol)
   Genes: SGMS2 or SGMS1
   Evidence: PMID 17449912, 14685263, 19233134, 4339164, 4817756, 17982138

9. MAR00795, EC 3.1.4.12
   H2O + SM pool => ceramide pool + H+ + phosphocholine  (cytosol)
   Genes: SMPD3 or SMPD2 or SMPD4 or SMPD1 or ENPP7
   Evidence: PMID 10823942, 12885774, 37279 Closed in the default model.

10. MAR00758, EC 2.3.1.24
   ceramide pool + CoA + H+ => sphingosine + acyl-CoA pool  (cytosol)
   Genes: CERS4 or CERS5 or CERS2 or CERS3 or CERS6 or CERS1
   Evidence: PMID 17713573, 1317856, 9655376

11. MAR00773, EC 2.7.1.91
   ATP + sphingosine => ADP + H+ + sphingosine-1-phosphate  (cytosol)
   Genes: SPHK2 or DBP or SPHK1
   Evidence: PMID 10947957, 10751414, 10802064, 11410609, 2061324 Closed in the default model.

12. MAR00775, EC 3.1.3.4
   H2O + sphingosine-1-phosphate => Pi + sphingosine  (cytosol)
   Genes: PLPP1 or LPIN2 or LPIN3 or LPIN1 or PLPP2 or PLPP3
   Evidence: PMID 9705349 Closed in the default model.

13. MAR00779, EC 4.1.2.27
   sphingosine-1-phosphate => ethanolamine-phosphate + hexadecenal  (cytosol)
   Genes: SGPL1
   Evidence: PMID 18558101, 11018465, 2061324, 5432798

14. MAR00748, EC 4.1.2.27
   ethanolamine-phosphate + hexadecanal => sphinganine-1-phosphate  (cytosol)
   Genes: SGPL1
   Evidence: PMID 8558101, 11018465, 2061324, 5432798

15. MAR00781, EC 1.3.1.27
   H+ + hexadecenal + NADPH => hexadecanal + NADP+  (cytosol)

16. MAR00760, EC 2.7.1.138
   ATP + ceramide pool => ADP + ceramide-1P pool + H+  (cytosol)
   Genes: CERK
   Evidence: PMID 11956206 Closed in the default model.

17. MAR00767, EC 3.1.3.4
   ceramide-1P pool + H2O => ceramide pool + Pi  (cytosol)
   Genes: PLPP1 or LPIN2 or PLPPR2 or PLPPR4 or PLPPR3 or LPIN3 or LPIN1 or PLPP2 or PLPP5 or PLPP3 or PLPP4
   Evidence: PMID 8403799 Closed in the default model.

18. MAR00761, EC 2.4.1.80
   ceramide pool + UDP-glucose => glucosylceramide pool + H+ + UDP  (cytosol)
   Genes: UGCG
   Evidence: PMID 10856719

19. MAR00762, EC 3.2.1.45
   glucosylceramide pool + H2O => ceramide pool + glucose  (cytosol)
   Genes: GBA2 or GBA1 or GBA3
   Evidence: PMID 12133002, 4475632, 5810070

20. Ceramide Diffusion (MAR12040)
   ceramide pool [extracellular] <=> ceramide pool [cytosol]

21. MAR08245
   H2O + SM pool => sphingosylphosphorylcholine + fatty acid pool  (cytosol) Closed in the default model.

22. MAR08246, EC 3.1.4.12
   H2O + sphingosylphosphorylcholine => H+ + phosphocholine + sphingosine  (cytosol)
   Genes: SMPD3 or SMPD2 or SMPD4 or SMPD1 or ENPP7 Closed in the default model.

23. MAR08219
   dihydroceramide pool + NADP+ => ceramide pool + H+ + NADPH  (cytosol)
   Genes: DEGS1 or DEGS2 Closed in the default model.

24. MAR08220
   dihydroceramide pool + FAD => ceramide pool + FADH2  (cytosol)
   Genes: DEGS1 or DEGS2 Closed in the default model.

25. RE2675C (MAR03238)
   dihydroceramide pool + H+ + NADH + O2 => ceramide pool + 2 H2O + NAD+  (cytosol)
   Evidence: PMID 10722759, 10880336, 11937514, 8449895

26. MAR00763, EC 2.7.8.3
   CDP-choline + ceramide pool => CMP + H+ + SM pool  (endoplasmic reticulum)
   Evidence: PMID 10856719, 13610834 Closed in the default model.

27. MAR00783, EC 3.1.3.4
   H2O + sphingosine-1-phosphate => Pi + sphingosine  (extracellular)
   Genes: PLPP1 or PLPP2 or PLPP3
   Evidence: PMID 9705349 Closed in the default model.

28. MAR08147, EC 2.4.1.-
   glucosylceramide pool + UDP-galactose => H+ + LacCer pool + UDP  (Golgi apparatus)
   Genes: B3GNT3 Closed in the default model.

29. MAR08148, EC 2.4.1.228
   LacCer pool + UDP-galactose => globotriaosylceramide + H+ + UDP  (Golgi apparatus)
   Genes: A4GALT

30. MAR08149, EC 2.4.1.79
   globotriaosylceramide + UDP-N-acetyl-D-galactosamine => globoside + H+ + UDP  (Golgi apparatus)
   Genes: B3GALNT1

31. MAR08150, EC 2.4.1.-
   globoside + UDP-galactose => galactosylgloboside + H+ + UDP  (Golgi apparatus)
   Genes: B3GALT5

32. MAR08151, EC 2.4.1.-
   galactosylgloboside + UDP-N-acetylglucosamine => glcnac-gal-globoside + H+ + UDP  (Golgi apparatus)
   Genes: B3GNT3 Closed in the default model.

33. MAR08152, EC 2.4.1.-
   glcnac-gal-globoside + UDP-galactose => gal-glcnac-gal-globoside + H+ + UDP  (Golgi apparatus)
   Genes: B3GNT3 Closed in the default model.

34. MAR08155, EC 2.4.99.4
   CMP-N-acetylneuraminate + galactosylgloboside => CMP + H+ + sialyl-galactosylgloboside  (Golgi apparatus)
   Genes: ST3GAL1 or ST3GAL4 or ST3GAL2

35. MAR08156, EC 2.4.99.-
   CMP-N-acetylneuraminate + sialyl-galactosylgloboside => CMP + H+ + sialyl(1,3)-sialyl(2,6)-galactosylgloboside  (Golgi apparatus)
   Genes: ST6GALNAC2

36. MAR08159, EC 2.4.99.-
   CMP-N-acetylneuraminate + sialyl-galactosylgloboside => CMP + H+ + sialyl(2,3)-sialyl(2,6)-galactosylgloboside  (Golgi apparatus)
   Genes: ST6GALNAC2 Closed in the default model.

37. MAR08162, EC 2.4.99.8
   CMP-N-acetylneuraminate + sialyl-galactosylgloboside => CMP + disialylgalactosylgloboside + H+  (Golgi apparatus)
   Genes: ST8SIA1 Closed in the default model.

38. MAR08221, EC 2.4.1.69
   galactosylgloboside + GDP-L-fucose => fucosyl-galactosylgloboside + GDP + H+  (Golgi apparatus)
   Genes: FUT1 or FUT2 Closed in the default model.

39. MAR08194, EC 2.4.1.-
   globoside + N-acetylgalactosamine => beta-GalNAc-globoside + H2O  (Golgi apparatus)
   Genes: B3GNT3 Closed in the default model.

40. MAR08198, EC 2.4.1.88
   globoside + UDP-N-acetyl-D-galactosamine => alpha-GalNAc-globoside + H+ + UDP  (Golgi apparatus)
   Genes: GBGT1

41. MAR08249, EC 2.4.1.-
   globotriaosylceramide + UDP-galactose => galthcrm heparan sulfate + H+ + UDP  (Golgi apparatus)
   Genes: B3GNT3 Closed in the default model.

42. MAR08250, EC 2.4.1.-
   galthcrm heparan sulfate + UDP-galactose => galgalthcrm heparan sulfate + H+ + UDP  (Golgi apparatus)
   Genes: B3GNT3 Closed in the default model.

43. MAR08251, EC 2.4.1.-
   galgalthcrm heparan sulfate + UDP-galactose => galgalgalthcrm heparan sulfate + H+ + UDP  (Golgi apparatus)
   Genes: B3GNT3 Closed in the default model.

44. MAR08165, EC 2.4.1.92
   LacCer pool + UDP-N-acetyl-D-galactosamine => GA2 + H+ + UDP  (Golgi apparatus)
   Genes: B4GALNT1 Closed in the default model.

45. MAR08166, EC 2.4.1.62
   GA2 + UDP-galactose => GA1 + H+ + UDP  (Golgi apparatus)
   Genes: B3GALT4

46. MAR08167, EC 2.4.99.4
   CMP-N-acetylneuraminate + GA1 => CMP + GM1b + H+  (Golgi apparatus)
   Genes: ST3GAL1 or ST3GAL4 or ST3GAL2

47. MAR08168, EC 2.4.99.-, 2.4.99.7
   CMP-N-acetylneuraminate + GM1b => CMP + GD1alpha + H+  (Golgi apparatus)
   Genes: ST6GALNAC5 or ST6GALNAC4 or ST6GALNAC6 or ST6GALNAC3 Closed in the default model.

48. MAR08169, EC 2.4.99.-
   CMP-N-acetylneuraminate + GD1alpha => CMP + GT1aalpha + H+  (Golgi apparatus)
   Genes: ST6GALNAC2 Closed in the default model.

49. MAR08170, EC 2.4.99.-
   CMP-N-acetylneuraminate + GT1aalpha => CMP + GQ1balpha + H+  (Golgi apparatus)
   Genes: ST6GALNAC2

50. MAR08171, EC 2.4.99.-
   CMP-N-acetylneuraminate + GM1b => CMP + GD1c + H+  (Golgi apparatus)
   Genes: ST8SIA5
   Evidence: PMID 9199191

51. MAR08172, EC 2.4.99.-
   CMP-N-acetylneuraminate + GA2 => CMP + GM2alpha + H+  (Golgi apparatus)
   Genes: ST6GALNAC2 Closed in the default model.

52. MAR08173, EC 2.4.1.-
   GM2alpha + UDP-galactose => GM1alpha + H+ + UDP  (Golgi apparatus)
   Genes: B3GNT3 Closed in the default model.

53. MAR08174, EC 2.4.99.-
   CMP-N-acetylneuraminate + GM1alpha => CMP + GD1beta + H+  (Golgi apparatus)
   Genes: ST6GALNAC2 Closed in the default model.

54. MAR08184, EC 2.4.99.9
   CMP-N-acetylneuraminate + LacCer pool => CMP + GM3 + H+  (Golgi apparatus)
   Genes: ST3GAL5 Closed in the default model.

55. MAR08179
   CMP-N-acetylneuraminate + GM3 => CMP + GD3 + H+  (Golgi apparatus)
   Genes: ST8SIA1 Closed in the default model.

56. MAR08180, EC 2.4.99.-
   CMP-N-acetylneuraminate + GD3 => CMP + GT3 + H+  (Golgi apparatus)
   Genes: ST8SIA5
   Evidence: PMID 9199191

57. MAR08192, EC 2.4.1.92
   GT3 + UDP-N-acetyl-D-galactosamine => GT2 + H+ + UDP  (Golgi apparatus)
   Genes: B4GALNT1

58. MAR08187, EC 2.4.1.62
   GT2 + UDP-galactose => GT1c + H+ + UDP  (Golgi apparatus)
   Genes: B3GALT4

59. MAR08176, EC 2.4.99.-
   CMP-N-acetylneuraminate + GT1c => CMP + GQ1c + H+  (Golgi apparatus)
   Genes: ST6GALNAC2

60. MAR08177, EC 2.4.99.-
   CMP-N-acetylneuraminate + GQ1c => CMP + GP1c + H+  (Golgi apparatus)
   Genes: ST8SIA5
   Evidence: PMID 1606358 Closed in the default model.

61. MAR08183, EC 2.4.99.-
   CMP-N-acetylneuraminate + GQ1c => CMP + GP1calpha + H+  (Golgi apparatus)
   Genes: ST8SIA5

62. MAR08228
   acetyl-CoA + GT3 => 9-O-acetylated-GT3 + CoA  (Golgi apparatus)
   Genes: SLC33A1

63. MAR08191, EC 2.4.1.92
   GD3 + UDP-N-acetyl-D-galactosamine => GD2 + H+ + UDP  (Golgi apparatus)
   Genes: B4GALNT1

64. MAR08186, EC 2.4.1.62
   GD2 + UDP-galactose => GD1b + H+ + UDP  (Golgi apparatus)
   Genes: B3GALT4

65. MAR08189, EC 2.4.99.4
   CMP-N-acetylneuraminate + GD1b => CMP + GT1b + H+  (Golgi apparatus)
   Genes: ST3GAL1 or ST3GAL4 or ST3GAL2

66. MAR08178, EC 2.4.99.-
   CMP-N-acetylneuraminate + GT1b => CMP + GQ1balpha + H+  (Golgi apparatus)
   Genes: ST6GALNAC6

67. MAR08181, EC 2.4.99.-
   CMP-N-acetylneuraminate + GT1b => CMP + GQ1b + H+  (Golgi apparatus)
   Genes: ST8SIA5
   Evidence: PMID 9199191 Closed in the default model.

68. MAR08226
   acetyl-CoA + GD3 => 9-O-acetylated-GD3 + CoA  (Golgi apparatus)
   Genes: SLC33A1

69. MAR08190, EC 2.4.1.92
   GM3 + UDP-N-acetyl-D-galactosamine => GM2 + H+ + UDP  (Golgi apparatus)
   Genes: B4GALNT1 Closed in the default model.

70. MAR08185, EC 2.4.1.62
   GM2 + UDP-galactose => GM1 + H+ + UDP  (Golgi apparatus)
   Genes: B3GALT4

71. MAR08188, EC 2.4.99.4
   CMP-N-acetylneuraminate + GM1 => CMP + GD1a + H+  (Golgi apparatus)
   Genes: ST3GAL1 or ST3GAL4 or ST3GAL2

72. MAR08175, EC 2.4.99.-
   CMP-N-acetylneuraminate + GD1a => CMP + GT1aalpha + H+  (Golgi apparatus)
   Genes: ST6GALNAC6

73. MAR08182, EC 2.4.99.-
   CMP-N-acetylneuraminate + GD1a => CMP + GT1a + H+  (Golgi apparatus)
   Genes: ST8SIA5
   Evidence: PMID 9199191 Closed in the default model.

74. MAR08197
   beta-GalNAc-globoside + H+ + UDP => globoside + UDP-N-acetyl-D-galactosamine  (lysosome) Closed in the default model.

75. MAR08201, EC 3.2.1.49
   alpha-GalNAc-globoside + H+ + UDP => globoside + UDP-N-acetyl-D-galactosamine  (lysosome)
   Genes: NAGA

76. MAR00786, EC 3.2.1.23
   H2O + LacCer pool => galactose + glucosylceramide pool  (lysosome)
   Genes: LCT and GLB1L and GLB1 and TMPPE Closed in the default model.

77. MAR08206, EC 2.8.2.11
   D-galactosyl-N-acylsphingosine + PAPS => H+ + PAP + sulfatide galactocerebroside  (Golgi apparatus)
   Genes: GAL3ST1

78. MAR08209
   H2O + sulfatide galactocerebroside => D-galactosyl-N-acylsphingosine + H+ + sulfate  (lysosome)
   Genes: ARSA

79. MAR08210, EC 3.2.1.46
   D-galactosyl-N-acylsphingosine + H2O => ceramide pool + galactose  (lysosome)
   Genes: GALC

80. MAR08211
   ceramide pool + H2O => sphingosine + fatty acid pool  (lysosome)
   Genes: ASAH1

81. MAR08212, EC 2.8.2.11
   digalactosylceramide + PAPS => digalactosylceramidesulfate + H+ + PAP  (Golgi apparatus)
   Genes: GAL3ST1 Closed in the default model.

82. MAR08217, EC 3.2.1.22
   digalactosylceramide + H2O => D-galactosyl-N-acylsphingosine + galactose  (lysosome)
   Genes: GLA

83. MAR08224
   acetyl-CoA + GD3 => 9-O-acetylated-GD3 + CoA  (cytosol)
   Genes: SLC33A1

84. MAR08227
   acetyl-CoA + GT3 => 9-O-acetylated-GT3 + CoA  (cytosol)
   Genes: SLC33A1

85. MAR08233, EC 3.1.3.-
   H2O + sphinganine-1-phosphate => Pi + sphinganine  (endoplasmic reticulum)
   Genes: SGPP1

86. MAR08235, EC 3.1.3.-
   H2O + sphingosine-1-phosphate => Pi + sphingosine  (endoplasmic reticulum)
   Genes: SGPP1

87. MAR08238, EC 4.1.2.27
   H2O + sphingosine-1-phosphate => ethanolamine-phosphate + H+ + palmitate  (endoplasmic reticulum)
   Genes: SGPL1

88. MAR08248, EC 2.4.1.80
   ceramide pool + UDP-glucose => glucosylceramide pool + H+ + UDP  (endoplasmic reticulum)
   Genes: UGCG

89. MAR00765, EC 2.4.1.-
   glucosylceramide pool + UDP-galactose => H+ + LacCer pool + UDP  (endoplasmic reticulum)
   Genes: GLT8D1 or B4GALT7 or PIGV or PIGB or POMGNT1 or B4GALT1 or UGGT2 or GALNTL5 or GALNT7 or B4GALT2 or A4GNT or B4GALT6 or PIGZ or GLT8D2 or B4GALT4 or GCNT7 or STT3A or UGGT1 or B4GALNT3 or PIGM or OGT or GBGT1 or B3GNT7 or B4GALT5 or B4GALT3 or B3GALT2 or B3GALNT2 or POGLUT1 or STT3B or B4GALNT2 or MGAT5B or B3GNT2 or B3GALT1 or FUT9 or POFUT3 or QTGAL or B3GNT4 or B3GNT5 or B3GNT8 or B3GNT3 or FUT7 or B4GALNT4 or B3GALT5 or B3GLCT or ALG1L1P or FUT4 or POFUT4 or B3GNT6 or GLT6D1 or MGAT4D or B3GNT9 or ALG1L2
   Evidence: PMID 10856719

90. Beta-1, 4 N-Acetylgalactosaminyltransferase (MAR01351), EC 2.4.1.92
   UDP-N-acetyl-D-galactosamine + Galactosyl Glucosyl Ceramide => GA2 + H+ + UDP  (Golgi apparatus)
   Genes: B4GALNT1
   Evidence: PMID 1601877, 8702839

91. Beta-Galactosidase, Lysosomal (MAR12036)
   H2O + Ganglioside Gm1 => galactose + GM2  (lysosome)
   Genes: CTSA or GALNS or GLB1 or GM2A or PSAP or NEU1 Closed in the default model.

92. Hexosaminidase A, Lysosomal (MAR12061)
   GM2 + H2O => GM3 + N-acetylgalactosamine  (lysosome)
   Genes: HEXB and GM2A and HEXA

93. Sialidase, Lysosomal (Neu1) (MAR12065)
   GM3 + H2O => N-acetylneuraminate + Galactosyl Glucosyl Ceramide  (lysosome)
   Genes: CTSA and GALNS and GLB1 and NEU1 Closed in the default model.

94. Beta-Galactosidase, Lysosomal (MAR12037)
   H2O + GA1 => galactose + GA2  (lysosome)
   Genes: CTSA or GALNS or GLB1 or GM2A or PSAP or NEU1

95. Hexosaminidase A;Lysosomal Or Hexosaminidase B;Lysosomal (MAR12064)
   H2O + GA2 => N-acetylgalactosamine + Galactosyl Glucosyl Ceramide  (lysosome)
   Genes: (HEXB and GM2A and HEXA) or (HEXB and GM2A)

96. Beta-Galactosidase, Lysosomal (MAR12038)
   H2O + GD1b => galactose + GD2  (lysosome)
   Genes: GLB1

97. Hexosaminidase A, Lysosomal (MAR12062)
   H2O + GD2 => N-acetylgalactosamine + GD3  (lysosome)
   Genes: HEXB and HEXA

98. Alpha-Galactosidase, Lysosomal (MAR12053)
   globotriaosylceramide + H2O => galactose + Galactosyl Glucosyl Ceramide  (lysosome)
   Genes: GLA and PSAP

99. Sialidase, Cytosol (Neu2) (MAR12066)
   GD1a + H2O => N-acetylneuraminate + Ganglioside Gm1  (cytosol)
   Genes: NEU2 Closed in the default model.

100. Sialidase, Cytosol (Neu2) (MAR12068)
   H2O + Ganglioside Gm1 => GA1 + N-acetylneuraminate  (cytosol)
   Genes: NEU2 Closed in the default model.

101. Sialidase, Cytosol (Neu2) (MAR12067)
   GD1b + H2O => N-acetylneuraminate + Ganglioside Gm1  (cytosol)
   Genes: NEU2 Closed in the default model.

102. Sialidase, Plasma Membrane (Neu3) (MAR12069)
   GD1c + H2O => N-acetylneuraminate + GM1b  (extracellular) Closed in the default model.

103. Sialidase, Plasma Membrane (Neu3) (MAR12078)
   H2O + GM1b => N-acetylneuraminate + GA1  (extracellular)
   Genes: NEU3 Closed in the default model.

104. Sialidase, Plasma Membrane (Neu3) (MAR12071)
   H2O + GD1a => N-acetylneuraminate + Ganglioside Gm1  (extracellular)
   Genes: NEU3 Closed in the default model.

105. Sialidase, Plasma Membrane (Neu3) (MAR12075)
   GQ1b + H2O => N-acetylneuraminate + GT1b  (extracellular)
   Genes: NEU3 Closed in the default model.

106. Sialidase, Plasma Membrane (Neu3) (MAR12073)
   H2O + GT1b => N-acetylneuraminate + GD1b  (extracellular)
   Genes: NEU3 Closed in the default model.

107. Sialidase, Plasma Membrane (Neu3) (MAR12072)
   H2O + GD1b => N-acetylneuraminate + Ganglioside Gm1  (extracellular)
   Genes: NEU3 Closed in the default model.

108. Sialidase, Plasma Membrane (Neu3) (MAR12076)
   H2O + GD2 => GM2 + N-acetylneuraminate  (extracellular)
   Genes: NEU3 Closed in the default model.

109. Hexosaminidase A, Plasma Membrane (MAR12063)
   H2O + GM2 => N-acetylgalactosamine + GM3  (extracellular)
   Genes: HEXB and GM2A and HEXA

110. Sialidase, Plasma Membrane (Neu3) (MAR12070)
   H2O + GM3 => N-acetylneuraminate + Galactosyl Glucosyl Ceramide  (extracellular)
   Genes: NEU3 Closed in the default model.

111. Beta-Galactosidase, Plasma Membrane (MAR12035)
   H2O + Galactosyl Glucosyl Ceramide => galactose + glucosylceramide pool  (extracellular)
   Genes: GLB1 Closed in the default model.

112. MAR00766, EC 3.2.1.23
   galactose + glucosylceramide pool => H2O + LacCer pool  (extracellular)
   Genes: LCT or GLB1L or GLB1
   Evidence: PMID 12133002, 4475632, 5810070 Closed in the default model.

113. Beta-Glucosidase, Plasma Membrane (Gba2) (MAR12050)
   glucosylceramide pool + H2O => glucose + ceramide pool  (extracellular)
   Genes: GBA2 Closed in the default model.

114. Sphingomyelin Synthase 2 (MAR12079)
   PC-LD pool + ceramide pool => SM pool + 1,2-diacylglycerol-LD-PC pool  (extracellular)
   Genes: SGMS2 Closed in the default model.

115. Alpha-N-Acetylneuraminate Alpha-2, 8-Sialyltransferase (MAR12087)
   GM3 + CMP-N-acetylneuraminate => CMP + H+ + GD3  (extracellular)
   Genes: ST8SIA4 Closed in the default model.

116. Sialidase, Plasma Membrane (Neu3) (MAR12074)
   H2O + GD3 => N-acetylneuraminate + GM3  (extracellular)
   Genes: NEU3 Closed in the default model.

117. MAR00735, EC 2.7.8.27
   ceramide pool + PC-LD pool => SM pool + 1,2-diacylglycerol-LD-PC pool  (Golgi apparatus)
   Genes: SGMS2 or SGMS1
   Evidence: PMID 17449912, 14976195, 14685263, 4339164, 4817756 Closed in the default model.

118. MAR08242, EC 3.1.4.12
   H2O + SM pool => ceramide pool + H+ + phosphocholine  (Golgi apparatus)
   Genes: SMPD3 Closed in the default model.

119. Sphingomyelin Synthase (MAR12080)
   ceramide pool + PC-LD pool => SM pool + 1,2-diacylglycerol-LD-PC pool  (nucleus) Closed in the default model.

120. Neutral Sphingomyelinase (MAR12086)
   H2O + SM pool => H+ + ceramide pool + phosphocholine  (nucleus)
   Genes: SMPD3 Closed in the default model.

Genes: SGMS2, SGMS1, SPTLC1, SPTLC2, SPTLC3, KDSR, SPHK2, DBP, SPHK1, PLPP1, LPIN2, LPIN3, LPIN1, PLPP2, PLPP3, SGPL1, CERS4, CERS5, CERS2, CERS3, CERS6, CERS1, ACER3, ASAH1, ACER1, ACER2, ASAH2, DEGS1, DEGS2, CERK, UGCG, GBA2, GBA1, GBA3, GLT8D1, B4GALT7, PIGV, PIGB, POMGNT1, B4GALT1, UGGT2, GALNTL5, GALNT7, B4GALT2, A4GNT, B4GALT6, PIGZ, GLT8D2, B4GALT4, GCNT7, STT3A, UGGT1, B4GALNT3, PIGM, OGT, GBGT1, B3GNT7, B4GALT5, B4GALT3, B3GALT2, B3GALNT2, POGLUT1, STT3B, B4GALNT2, MGAT5B, B3GNT2, B3GALT1, FUT9, POFUT3, QTGAL, B3GNT4, B3GNT5, B3GNT8, B3GNT3, FUT7, B4GALNT4, B3GALT5, B3GLCT, ALG1L1P, FUT4, POFUT4, B3GNT6, GLT6D1, MGAT4D, B3GNT9, ALG1L2, LCT, GLB1L, GLB1, PLPPR2, PLPPR4, PLPPR3, PLPP5, PLPP4, SMPD3, SMPD2, SMPD4, SMPD1, ENPP7, A4GALT, B3GALNT1, ST3GAL1, ST3GAL4, ST3GAL2, ST6GALNAC2, ST8SIA1, B4GALNT1, B3GALT4, ST6GALNAC5, ST6GALNAC4, ST6GALNAC6, ST6GALNAC3, ST8SIA5, ST3GAL5, NAGA, TMPPE, GAL3ST1, ARSA, GALC, GLA, FUT1, FUT2, SLC33A1, SGPP1, CTSA, GALNS, GM2A, PSAP, NEU1, HEXB, HEXA, NEU2, NEU3, ST8SIA4